One subsystem of EMBL GEMs Enterorhabdus mucosicola DSM 19490, a genome-scale metabolic model of Enterorhabdus mucosicola DSM 19490: 3 reactions and 5 genes.
The model file names no subsystems; reactions are grouped by the subsystem or pathway that their identifiers have in BiGG, VMH, KEGG or MetaCyc, so a group may be only a fragment of its pathway.

1. Acyl-CoA dehydrogenase (butanoyl-CoA), EC 1.3.99.2
   Crotonoyl-CoA + H+ + Nicotinamide adenine dinucleotide - reduced → Butanoyl-CoA + Nicotinamide adenine dinucleotide  (cytosol)
   Genes: WP_028026726.1 or WP_028027057.1

2. Acyl-CoA dehydrogenase (hexanoyl-CoA), EC 1.3.1.44
   H+ + Trans-Hex-2-enoyl-CoA + Nicotinamide adenine dinucleotide - reduced → Hexanoyl-CoA (n-C6:0CoA) + Nicotinamide adenine dinucleotide  (cytosol)
   Genes: WP_028026726.1 or WP_028027057.1

3. Fatty acid  CoA ligase  tetradecanoate
   ATP + Coenzyme A + Tetradecanoate (n-C14:0) → AMP + Diphosphate + Tetradecanoyl-CoA (n-C14:0CoA)  (cytosol)
   Genes: WP_028026413.1 or WP_028027071.1 or WP_035022113.1

Subsystem: Fatty Acid Degradation